A KEGG organism pathway
Organism: Ectopseudomonas mendocina NK-01 (Prokaryotes > Bacteria > other Gammaproteobacteria > Ectopseudomonas)
Derived from the reference map by orthology, which does not show that the pathway is active here.

[Reaction sequence 1 (genes listed for only part of it)]
1. L-Lysine => 5-Aminopentanamide. Reaction R00449. No gene is listed for this step.
2. 5-Aminopentanamide => 5-Aminopentanoate. Reaction R02273. No gene is listed for this step.
3. 5-Aminopentanoate <=> 5-Oxopentanoate. 5-Aminopentanoate + 2-Oxoglutarate <=> 5-Oxopentanoate + L-Glutamate (R02274, EC 2.6.1.48). Catalysed by 5-aminovalerate/4-aminobutyrate aminotransferase: MDS_0286.
4. 5-Oxopentanoate <=> Glutarate. 5-Oxopentanoate + NAD+ + H2O <=> Glutarate + NADH + H+ (R02401, EC 1.2.1.20). Catalysed by succinate-semialdehyde dehydrogenase / glutarate-semialdehyde dehydrogenase: MDS_4334, MDS_0285.
5. Glutarate + 2-Oxoglutarate => (S)-2-Hydroxyglutarate + Succinate. Reaction R12216. No gene is listed for this step.
6. (S)-2-Hydroxyglutarate => 2-Oxoglutarate. Reaction R12217. No gene is listed for this step.
7. From the product of step 4: Glutarate => Glutaryl-CoA. Glutarate + Succinyl-CoA <=> Glutaryl-CoA + Succinate (R13035, EC 2.8.3.-). Catalysed by glutaryl-CoA transferase: MDS_4758.
8. Glutaryl-CoA => Crotonoyl-CoA. Glutaryl-CoA + Electron-transferring flavoprotein <=> Crotonoyl-CoA + Reduced electron-transferring flavoprotein + CO2 (R02488, EC 1.3.8.6). Catalysed by glutaryl-CoA dehydrogenase: MDS_4759.
9. Crotonoyl-CoA => (S)-3-Hydroxybutanoyl-CoA. (S)-3-Hydroxybutanoyl-CoA <=> Crotonoyl-CoA + H2O (R03026, EC 4.2.1.17). Catalysed by enoyl-CoA hydratase: MDS_2861; 3-hydroxyacyl-CoA dehydrogenase / enoyl-CoA hydratase / 3-hydroxybutyryl-CoA epimerase: MDS_2116; 3-hydroxyacyl-CoA dehydrogenase / enoyl-CoA hydratase / 3-hydroxybutyryl-CoA epimerase / enoyl-CoA isomerase: MDS_1633.
10. (S)-3-Hydroxybutanoyl-CoA <=> Acetoacetyl-CoA. (S)-3-Hydroxybutanoyl-CoA + NAD+ <=> Acetoacetyl-CoA + NADH + H+ (R01975, EC 1.1.1.35). Catalysed by 3-hydroxyacyl-CoA dehydrogenase / enoyl-CoA hydratase / 3-hydroxybutyryl-CoA epimerase: MDS_2116; 3-hydroxyacyl-CoA dehydrogenase / enoyl-CoA hydratase / 3-hydroxybutyryl-CoA epimerase / enoyl-CoA isomerase: MDS_1633.
11. Acetoacetyl-CoA => Acetyl-CoA. 2 Acetyl-CoA <=> CoA + Acetoacetyl-CoA (R00238, EC 2.3.1.9). Catalysed by acetyl-CoA C-acetyltransferase: MDS_1190, MDS_2115, MDS_2683, MDS_4125, MDS_3963, MDS_0849.

[Further reactions]
- [Dihydrolipoyllysine-residue succinyltransferase] S-glutaryldihydrolipoyllysine => Glutaryl-CoA. Glutaryl-CoA + Enzyme N6-(dihydrolipoyl)lysine <=> CoA + [Dihydrolipoyllysine-residue succinyltransferase] S-glutaryldihydrolipoyllysine (R02571, EC 2.3.1.61). Catalysed by 2-oxoglutarate dehydrogenase E2 component (dihydrolipoamide succinyltransferase): MDS_2261.
- Enzyme N6-(dihydrolipoyl)lysine => Enzyme N6-(lipoyl)lysine. Enzyme N6-(dihydrolipoyl)lysine + NAD+ <=> Enzyme N6-(lipoyl)lysine + NADH + H+ (R07618, EC 1.8.1.4). Catalysed by dihydrolipoyl dehydrogenase: MDS_1155, MDS_2262.

This pathway is Lysine degradation - Ectopseudomonas mendocina NK-01.
KEGG pathway pmk00310
Class: Metabolism > Amino acid metabolism
